D-Alanine metabolism in Ligilactobacillus salivarius
Subsystem of Lactobacillus salivarius strain KLF005 (Tjmoutinho/Lactobacillus), a genome-scale metabolic model of Ligilactobacillus salivarius. It holds 3 reactions and 3 genes.
The model file names no subsystems; reactions are grouped by the subsystem or pathway that their identifiers have in BiGG, VMH, KEGG or MetaCyc, so a group may be only a fragment of its pathway.

- L-Alanine <-> D-Alanine in the cytosol. alanine racemase (EC 5.1.1.1), encoded by 1624__SBML_DOTYSBML_DOT__peg_._1868 or 1624__SBML_DOTYSBML_DOT__peg_._1406.
- 2-Oxoglutarate + D-Alanine <-> Pyruvate + D-Glutamate in the cytosol. D-Alanine:2-oxoglutarate aminotransferase (EC 2.6.1.21), encoded by 1624__SBML_DOTYSBML_DOT__peg_._720.
- ATP + 2 D-Alanine -> ADP + Phosphate + H+ + Ala-Ala in the cytosol. D-AlanineD-Alanine ligase (ADP-forming) (EC 6.3.2.4), no gene assigned.